# Cardiolipin Biosynthesis CL(11:0/20:0/i-22:0/24:0) (SMP0185546)

Organism: Homo sapiens
Category: Metabolite Pathway / Metabolic

## Summary
Cardiolipin (CL) is an important component of the inner mitochondrial membrane where it constitutes about 20% of the total lipid composition. It is essential for the optimal function of numerous enzymes that are involved in mitochondrial energy metabolism (Wikipedia). Cardiolipin biosynthesis occurs mainly in the mitochondria, but there also exists an alternative synthesis route for CDP-diacylglycerol that takes place in the endoplasmic reticulum. This second route may supplement this pathway. All membrane-localized enzymes are coloured dark green in the image. First, dihydroxyacetone phosphate (or glycerone phosphate) from glycolysis is used by the cytosolic enzyme glycerol-3-phosphate dehydrogenase [NAD(+)] to synthesize sn-glycerol 3-phosphate. Second, the mitochondrial outer membrane enzyme glycerol-3-phosphate acyltransferase esterifies an acyl-group to the sn-1 position of sn-glycerol 3-phosphate to form 1-acyl-sn-glycerol 3-phosphate (lysophosphatidic acid or LPA). Third, the enzyme 1-acyl-sn-glycerol-3-phosphate acyltransferase converts LPA into phosphatidic acid (PA or 1,2-diacyl-sn-glycerol 3-phosphate) by esterifying an acyl-group to the sn-2 position of the glycerol backbone. PA is then transferred to the inner mitochondrial membrane to continue cardiolipin synthesis. Fourth, magnesium-dependent phosphatidate cytidylyltransferase catalyzes the conversion of PA into CDP-diacylglycerol. Fifth, CDP-diacylglycerol--glycerol-3-phosphate 3-phosphatidyltransferase synthesizes phosphatidylglycerophosphate (PGP). Sixth, phosphatidylglycerophosphatase and protein-tyrosine phosphatase dephosphorylates PGP to form phosphatidylglycerol (PG). Last, cardiolipin synthase catalyzes the synthesis of cardiolipin by transferring a phosphatidyl group from a second CDP-diacylglycerol to PG. It requires a divalent metal cation cofactor.

## References
PMID 16678169, PMID 21173190, PMID 22409430, PMID 18238778, PMID 24549054, PMID 7772607, PMID 14702039, PMID 17974005